AGORA 1.03 Clostridium leptum DSM 753: Glyoxylate and dicarboxylate metabolism
Organism: Clostridium leptum DSM 753
3 reactions and 7 genes.

1. lacaldehyde reductase (S-propane-1,2-diol forming) (LCARS), EC 1.1.1.77
   H+ + (S)-lactaldehyde + NADH <=> (S)-propane-1,2-diol + NAD+  (cytosol)
   Genes: 428125.8.peg.2211

2. Phosphoglycolate Phosphatase (PGLYCP), EC 3.1.3.18
   2-phosphonatoglycolate(3-) + H2O => glycolate + phosphate  (cytosol)
   Genes: 428125.8.peg.1982 or 428125.8.peg.217 or 428125.8.peg.55 or 428125.8.peg.930

3. L(+)-tartrate dehydratase (TARTD), EC 4.2.1.32
   L-tartrate => H2O + Oxaloacetate  (cytosol)
   Genes: 428125.8.peg.214 and 428125.8.peg.215

Genes: 428125.8.peg.2211, 428125.8.peg.1982, 428125.8.peg.217, 428125.8.peg.55, 428125.8.peg.930, 428125.8.peg.214, 428125.8.peg.215